One subsystem of AGORA2 Streptococcus salivarius M18, a genome-scale metabolic model of Streptococcus salivarius M18, version 2.01: 17 reactions.

- 2-Octaprenyl-3-methyl-6-methoxy-1,4-benzoquinone + NADPH + O2 → H2O + NADP+ + 2-Octaprenyl-3-methyl-5-hydroxy-6-methoxy-1,4-benzoquinone in the cytosol. oxidoreductase (EC 1.14.13.-), no gene assigned. MetaNetX MNXR60025.
- S-Adenosyl-L-methionine + 2-Octaprenyl-3-methyl-5-hydroxy-6-methoxy-1,4-benzoquinone ⇌ S-Adenosyl-L-homocysteine + Ubiquinone-8 in the cytosol. 3-demethylubiquinone-9 3-o-methyltransferase (EC 2.1.1.64), no gene assigned. MetaNetX MNXR85363.
- S-Adenosyl-L-homocysteine + H+ + Menaquinone 7 → 2-Demethylmenaquinone 7 + S-Adenosyl-L-methionine in the cytosol. S-adenosylmethione:2-demthylmenaquinone methyltransferase (menaquinone 7), reversed (EC 2.1.1.163), no gene assigned. MetaNetX MNXR81103.
- 2-Demethylmenaquinone 7 + CO2 + NADH + Diphosphate → 1,4-Dihydroxy-2-naphthoate + all-trans-Heptaprenyl diphosphate + NAD+ in the cytosol. 1,4-dihydroxy-2-naphthoate polyprenyltransferase (EC 2.5.1.74), no gene assigned. MetaNetX MNXR79883.
- 1,4-Dihydroxy-2-naphthoate + H+ + all-trans-Octaprenyl diphosphate → 2-Demethylmenaquinol 8 + CO2 + Diphosphate in the cytosol. 1,4-dihydroxy-2-naphthoate octaprenyltransferase (EC 2.5.1.74), no gene assigned. MetaNetX MNXR55224.
- 2-Demethylmenaquinone 8 + S-Adenosyl-L-methionine → S-Adenosyl-L-homocysteine + H+ + Menaquinone 8 in the cytosol. S-adenosylmethione:2-demthylmenaquinone methyltransferase (menaquinone 8), no gene assigned.
- 2-Octaprenyl-6-hydroxyphenol + S-Adenosyl-L-methionine → 2-Octaprenyl-6-methoxyphenol + S-Adenosyl-L-homocysteine + H+ in the cytosol. 2-octaprenyl-6-hydroxyphenol methylase (EC 2.1.1.222, 2.1.1.64), no gene assigned. MetaNetX MNXR3953.
- 2-Octaprenyl-6-methoxyphenol + O2 → 2-Octaprenyl-6-methoxy-1,4-benzoquinone + H2O in the cytosol. 2-octaprenyl-6-methoxyphenol hydroxylase (EC 1.14.13.-), no gene assigned. MetaNetX MNXR80794.
- chorismate → 4-hydroxybenzoate + Pyruvate in the cytosol. Chorismate pyruvate lyase (EC 4.1.3.40), no gene assigned. MetaNetX MNXR1161.
- 4-hydroxybenzoate + all-trans-Octaprenyl diphosphate → 3-Octaprenyl-4-hydroxybenzoate + Diphosphate in the cytosol. Hydroxybenzoate octaprenyltransferase (EC 2.5.1.39), no gene assigned. MetaNetX MNXR55621.
- 3-Octaprenyl-4-hydroxybenzoate + H+ → 2-Octaprenylphenol + CO2 in the cytosol. Octaprenyl-hydroxybenzoate decarboxylase (EC 4.1.1.-), no gene assigned. MetaNetX MNXR3978.
- 2-Octaprenylphenol + 2 ATP + 3 H2O + NAD+ → 2-Octaprenyl-6-hydroxyphenol + 2 ADP + 3 H+ + NADH + 2 phosphate in the cytosol. 2-Octaprenylphenol hydroxylase (anaerobic), no gene assigned. MetaNetX MNXR3981.
- 2-Oxoglutarate + H+ + Isochorismate ⇌ 2-Succinyl-6-hydroxy-2,4-cyclohexadiene-1-carboxylate + CO2 + Pyruvate in the cytosol. 2 succinyl 6 hydroxy 2 4 cyclohexadiene 1 carboxylate synthase (EC 4.2.99.20, 2.2.1.9), no gene assigned. MetaNetX MNXR27537.
- 2-Succinyl-6-hydroxy-2,4-cyclohexadiene-1-carboxylate → H2O + o-Succinylbenzoate in the cytosol. O-succinylbenzoate-CoA synthase (EC 4.2.1.-), no gene assigned. MetaNetX MNXR4945.
- ATP + CoA + o-Succinylbenzoate → AMP + Diphosphate + O-Succinylbenzoyl-CoA in the cytosol. o-succinylbenzoate-CoA ligase (EC 6.2.1.26), no gene assigned. MetaNetX MNXR4944.
- O-Succinylbenzoyl-CoA → CoA + 1,4-Dihydroxy-2-naphthoate in the cytosol. naphthoate synthase (EC 4.1.3.36), no gene assigned. MetaNetX MNXR3857.
- chorismate ⇌ Isochorismate in the cytosol. isochorismate synthase (EC 5.4.99.6), no gene assigned. MetaNetX MNXR3070.

Subsystem: Ubiquinone and other terpenoid-quinone biosynthesis